Lipopolysaccharide biosynthesis in Piscirickettsia salmonis LF-89 = ATCC VR-1361
Subsystem of KBase model GCF_000300295.4, a genome-scale metabolic model of Piscirickettsia salmonis LF-89 = ATCC VR-1361. It holds 18 reactions and 11 genes.
The model file names no subsystems; reactions are grouped by the subsystem or pathway that their identifiers have in BiGG, VMH, KEGG or MetaCyc, so a group may be only a fragment of its pathway.

reaction | equation | compartment | EC | gene rule | PMID
rxn02331_c0: phosphoenolpyruvate:D-arabinose-5-phosphate C-(1-carboxyvinyl)transferase (phosphate-hydrolysing, 2-carboxy-2-oxoethyl-forming) | H2O + Phosphoenolpyruvate + D-Arabinose5-phosphate -> Phosphate + 3-Deoxy-D-manno-octulosonate8-phosphate | cytosol | 2.5.1.55, 4.1.2.16 | PSLF89_RS25040 | -
rxn02404_c0: 3-Deoxy-D-manno-octulosonate-8-phosphate 8-phosphohydrolase | H2O + 3-Deoxy-D-manno-octulosonate8-phosphate -> Phosphate + KDO | cytosol | 3.1.3.45 | - | -
rxn02405_c0: CTP:3-deoxy-D-manno-octulosonate cytidylyltransferase | CTP + KDO -> PPi + H+ + CMP-KDO | cytosol | 2.7.7.38 | PSLF89_RS21355 | -
rxn03439_c0: CMP-3-deoxy-D-manno-oct-2-ulosonate:(KDO)-lipid IVA 3-deoxy-D-manno-oct-2-ulosonate transferase | CMP-KDO + KDO-lipid IV(A) <-> CMP + H+ + kdo2-lipid iva | cytosol | 2.4.99.13 | PSLF89_RS29675 | -
rxn06865_c0: Endotoxin Synthesis (lauroyl transferase) | kdo2-lipid iva + Dodecanoyl-ACP -> Lauroyl-KDO2-lipid IV(A) + ACP | cytosol | 2.3.1.-, 2.3.1.241 | PSLF89_RS22010 | -
rxn06848_c0: Endotoxin Synthesis (myristoyl transferase) | Lauroyl-KDO2-lipid IV(A) + Myristoyl-ACP -> kdo2-lipid a + ACP | cytosol | 2.3.1.- | - | -
rxn03182_c0: CMP-3-deoxy-D-manno-oct-2-ulosonate:lipid IVA 3-deoxy-D-manno-oct-2-ulosonate transferase | CMP-KDO + Lipid IV(A) <-> CMP + H+ + KDO-lipid IV(A) | cytosol | 2.4.99.12 | PSLF89_RS29675 | -
rxn06729_c0: (R)-3-Hydroxytetradecanoly-[acyl-carrier-protein]:UDP-N-acetyl-glucosamine 3-O-(3-hydroxytetradecanoyl)transferase | UDP-N-acetylglucosamine + H+ + HMA -> UDP-3-O-(beta-hydroxymyristoyl)-N-acetylglucosamine + ACP | cytosol | 2.3.1.129 | PSLF89_RS21500 | -
rxn03146_c0: UDP-3-O-[(3R)-3-hydroxymyristoyl]-N-acetylglucosamine amidohydrolase | H2O + UDP-3-O-(beta-hydroxymyristoyl)-N-acetylglucosamine <-> Acetate + UDP-3-O-(beta-hydroxymyristoyl)-D-glucosamine | cytosol | 3.5.1.108 | PSLF89_RS33670 | -
rxn06723_c0: (3R)-3-hydroxymyristoyl-[acyl-carrier protein]:UDP-3-O-[(3R)-3-hydroxymyristoyl]-alpha-D-glucosamine N-acetyltransferase | UDP-3-O-(beta-hydroxymyristoyl)-D-glucosamine + HMA -> UDP-2,3-bis(3-hydroxytetradecanoyl)glucosamine + ACP | cytosol | 2.3.1.191 | PSLF89_RS21490 | -
rxn03159_c0: UDP-2,3-bis(3-hydroxytetradecanoyl)glucosamine:2,3-bis-(3-hydroxytetradecanoyl)-alpha-D-glucosaminyl-1-phosphate 2,3-bis(3-hydroxytetradecanoyl)-glucosaminyltransferase | UDP-2,3-bis(3-hydroxytetradecanoyl)glucosamine + Lipid X <-> UDP + Lipid A disaccharide | cytosol | 2.4.1.182 | PSLF89_RS21505 | -
rxn03181_c0: ATP:2,3,2',3'-tetrakis(3-hydroxytetradecanoyl)-D-glucosaminyl-beta-D-1,6-glucosaminyl-alpha-phosphate 4-O'-phosphotransferase | ATP + Lipid A disaccharide <-> ADP + H+ + Lipid IV(A) | cytosol | 2.7.1.130 | PSLF89_RS25880 | -
rxn03130_c0: UDP-2,3-bis[(3R)-3-hydroxymyristoyl]-alpha-D-glucosamine 2,3-bis[(3R)-3-hydroxymyristoyl]-beta-D-glucosaminyl 1-phosphate phosphohydrolase | H2O + UDP-2,3-bis(3-hydroxytetradecanoyl)glucosamine -> 2 H+ + UMP + Lipid X | cytosol | 3.6.1.54 | PSLF89_RS26500 | -
rxn03917_c0: D-glycero-beta-D-manno-heptose-7-phosphate aldose-ketose-isomerase | Sedoheptulose7-phosphate -> D-Glycero-D-manno-heptose7-phosphate | cytosol | 5.3.1.28 | - | -
rxn03918_c0: ATP:D-glycero-beta-D-manno-heptose 7-phosphate 1-phosphotransferase | ATP + D-Glycero-D-manno-heptose7-phosphate -> ADP + H+ + D-Glycero-D-manno-heptose1-7-bisphosphate | cytosol | 2.7.1.167 | - | -
rxn03919_c0: D-glycero-beta-D-manno-heptose 1,7-bisphosphate 7-phosphohydrolase | H2O + D-Glycero-D-manno-heptose1-7-bisphosphate -> Phosphate + D-Glycero-D-manno-heptose1-phosphate | cytosol | 3.1.3.82 | - | -
rxn03916_c0: ATP:D-glycero-beta-D-manno-heptose 1-phosphate adenylyltransferase | ATP + D-Glycero-D-manno-heptose1-phosphate -> PPi + ADP-D-glycero-D-manno-heptose | cytosol | 2.7.7.70 | - | -
rxn03511_c0: ADP-D-glycero-D-manno-heptose 6-epimerase | ADP-D-glycero-D-manno-heptose <-> ADP-L-glycero-D-manno-heptose | cytosol | 5.1.3.20 | PSLF89_RS29680 | -

Genes: PSLF89_RS25880, PSLF89_RS25040, PSLF89_RS21505, PSLF89_RS21490, PSLF89_RS33670, PSLF89_RS21355, PSLF89_RS22010, PSLF89_RS29675, PSLF89_RS21500, PSLF89_RS26500, PSLF89_RS29680